N-glycan degradation in Cutibacterium acnes HL027PA1
Subsystem of AGORA2 Cutibacterium acnes HL027PA1, a genome-scale metabolic model of Cutibacterium acnes HL027PA1, version 2.01. It holds 7 reactions and 10 genes.

- N-acetylneuraminate + GT1b <=> GQ1 + Water in the cytosol. Acylneuraminyl hydrolase, encoded by HMPREF9609_RS06395.
- N-acetylneuraminate + D-galactosyl-N-acylsphingosine + proton <=> N-Acetylneuraminyl-Galactosylceramide + Water in the cytosol. Acylneuraminyl hydrolase, encoded by HMPREF9609_RS06395.
- beta-D-Mannoside + Water <=> D-Mannose + ROH in the cytosol. beta-D-mannoside mannohydrolase, encoded by WP_002517802.1 or HMPREF9609_RS06200.
- D-Glucoside + Water <=> D-glucose + ROH in the cytosol. D-Glucoside glucohydrolase (EC 3.2.1.20, 3.2.1.22), encoded by WP_002517802.1 or HMPREF9609_RS06200.
- D-galactopyranose 1-phosphate + Water <=> L-Galactose + hydrogenphosphate in the cytosol. beta-L-galactose-1-phosphate phosphohydrolase, encoded by WP_032505200.1.
- D-Fuconate <=> 2-Dehydro-3-deoxy-D-fuconate + Water in the cytosol. D-Fuconate hydro-lyase, encoded by WP_002518528.1.
- ganglioside GM1 + Water <=> N-Acetyl-D-galactosaminyl-1,4-beta-N-acetylneuraminyl-2,3-alpha-D- galactosyl-1,4-beta-D-glucosylceramide + D-Galactose in the cytosol. D-Galactosyl-N-acetyl-D-galactosaminyl-(N-acetylneuraminyl)-D- galactosyl-D-glucosylceramide galactohydrolase, encoded by HMPREF9609_RS11045 or HMPREF9609_RS10025 or WP_002525148.1 or WP_002525147.1 or HMPREF9609_RS10030.

Genes: HMPREF9609_RS06395, WP_002517802.1, HMPREF9609_RS06200, WP_032505200.1, WP_002518528.1, HMPREF9609_RS11045, HMPREF9609_RS10025, WP_002525148.1, WP_002525147.1, HMPREF9609_RS10030